Alanine, aspartate and glutamate metabolism - Helicobacter pylori 35A
KEGG pathway hpo00250
Organism: Helicobacter pylori 35A (Prokaryotes > Bacteria > Campylobacterota > Helicobacter)
The steps and any description are KEGG's general ones. This genome's genes are matched to them by orthology.
Class: Metabolism > Amino acid metabolism

## Reactions
L-Glutamate <=> Ammonia + 2-Oxoglutarate. L-Glutamate + NADP+ + H2O <=> 2-Oxoglutarate + Ammonia + NADPH + H+ (R00248, EC 1.4.1.4). Catalysed by glutamate dehydrogenase (NADP+): HMPREF4655_21265.
L-Glutamate => L-Glutamine. ATP + L-Glutamate + Ammonia <=> ADP + Orthophosphate + L-Glutamine (R00253, EC 6.3.1.2). Catalysed by glutamine synthetase: glnA (HMPREF4655_21093).
L-Glutamine => Ammonia + L-Glutamate. L-Glutamine + H2O <=> L-Glutamate + Ammonia (R00256, EC 6.3.5.5). Catalysed by carbamoyl-phosphate synthase large subunit: carB (HMPREF4655_21152); carbamoyl-phosphate synthase small subunit: carA (HMPREF4655_21428).
L-Glutamine => Carbamoyl phosphate. 2 ATP + L-Glutamine + HCO3- + H2O <=> 2 ADP + Orthophosphate + L-Glutamate + Carbamoyl phosphate (R00575, EC 6.3.5.5). Catalysed by carbamoyl-phosphate synthase large subunit: carB; carbamoyl-phosphate synthase small subunit: carA.
2-Oxoglutaramate => 2-Oxoglutarate. 2-Oxoglutaramate + H2O <=> 2-Oxoglutarate + Ammonia (R00269, EC 3.5.1.3). Catalysed by omega-amidase: HMPREF4655_20552.
L-Glutamine => D-Glucosamine 6-phosphate. L-Glutamine + D-Fructose 6-phosphate <=> L-Glutamate + D-Glucosamine 6-phosphate (R00768, EC 2.6.1.16). Catalysed by glutamine---fructose-6-phosphate transaminase (isomerizing): glmS (HMPREF4655_20124).
(S)-1-Pyrroline-5-carboxylate <=> L-Glutamate. (S)-1-Pyrroline-5-carboxylate + NAD+ + 2 H2O <=> L-Glutamate + NADH + H+ (R00707, EC 1.2.1.88). Catalysed by RHH-type transcriptional regulator, proline utilization regulon repressor / proline dehydrogenase / delta 1-pyrroline-5-carboxylate dehydrogenase: HMPREF4655_20277.
(S)-1-Pyrroline-5-carboxylate <=> L-Glutamate. (S)-1-Pyrroline-5-carboxylate + NADP+ + 2 H2O <=> L-Glutamate + NADPH + H+ (R00708, EC 1.2.1.88). Catalysed by RHH-type transcriptional regulator, proline utilization regulon repressor / proline dehydrogenase / delta 1-pyrroline-5-carboxylate dehydrogenase: HMPREF4655_20277.
Pyruvate => L-Alanine. L-Alanine + NAD+ + H2O <=> Pyruvate + Ammonia + NADH + H+ (R00396, EC 1.4.1.1). Catalysed by alanine dehydrogenase: ald (HMPREF4655_20136).
2-Oxosuccinamate => Oxaloacetate. 2-Oxosuccinamate + H2O <=> Oxaloacetate + Ammonia (R00348, EC 3.5.1.3). Catalysed by omega-amidase: HMPREF4655_20552.
L-Aspartate <=> Oxaloacetate. L-Aspartate + 2-Oxoglutarate <=> Oxaloacetate + L-Glutamate (R00355, EC 2.6.1.1). Catalysed by aspartate aminotransferase: HMPREF4655_20926.
L-Asparagine => L-Aspartate. L-Asparagine + H2O <=> L-Aspartate + Ammonia (R00485, EC 3.5.1.1). Catalysed by L-asparaginase: HMPREF4655_20883.
L-Aspartate => Fumarate. L-Aspartate <=> Fumarate + Ammonia (R00490, EC 4.3.1.1). Catalysed by aspartate ammonia-lyase: aspA (HMPREF4655_20951).
L-Aspartate => N6-(1,2-Dicarboxyethyl)-AMP. GTP + IMP + L-Aspartate <=> GDP + Orthophosphate + N6-(1,2-Dicarboxyethyl)-AMP (R01135, EC 6.3.4.4). Catalysed by adenylosuccinate synthase: purA (HMPREF4655_20499).
N6-(1,2-Dicarboxyethyl)-AMP => Fumarate. N6-(1,2-Dicarboxyethyl)-AMP <=> Fumarate + AMP (R01083, EC 4.3.2.2). Catalysed by adenylosuccinate lyase: purB (HMPREF4655_21301).
L-Aspartate => N-Carbamoyl-L-aspartate. Carbamoyl phosphate + L-Aspartate <=> Orthophosphate + N-Carbamoyl-L-aspartate (R01397, EC 2.1.3.2). Catalysed by aspartate carbamoyltransferase catalytic subunit: pyrB (HMPREF4655_20608).
